FOLATE-SYN-GS1 in an organism or community that the file does not name
Subsystem of MGYG000313469.gff (ParkinsonLab/ChickenGIT_modeling), a genome-scale metabolic model of an organism or community that the file does not name. It holds 6 reactions and 1 gene.

1. 5,6,7,8-Tetrahydrofolate:NAD+ oxidoreductase (rxn00684_c0), EC 1.5.1.3, 1.5.1.4
   NAD + Tetrahydrofolate <-> H+ + NADH + Dihydrofolate  (cytosol)
   Genes: MGYG000313469_42_15964_14381

2. 5,6,7,8-Tetrahydrofolate:NADP+ oxidoreductase (rxn00686_c0), EC 1.5.1.3, 1.5.1.4
   NADP + Tetrahydrofolate <-> H+ + NADPH + Dihydrofolate  (cytosol)
   Genes: MGYG000313469_42_15964_14381

3. Dihydrofolate:NAD+ oxidoreductase (rxn01601_c0), EC 1.5.1.3, 1.5.1.4
   NAD + Dihydrofolate <-> H+ + NADH + Folate  (cytosol)
   Genes: MGYG000313469_42_15964_14381

4. Dihydrofolate:NADP+ oxidoreductase (rxn01602_c0), EC 1.5.1.3, 1.5.1.4
   H+ + NADPH + Folate -> NADP + Dihydrofolate  (cytosol)
   Genes: MGYG000313469_42_15964_14381

5. 5,6,7,8-tetrahydrofolate:NADP+ oxidoreductase (rxn12649_c0), EC 1.5.1.3, 1.5.1.4
   2 H+ + 2 NADPH + Folate -> 2 NADP + Tetrahydrofolate  (cytosol)
   Genes: MGYG000313469_42_15964_14381

6. 5,6,7,8-Tetrahydrofolate:NAD+ oxidoreductase (rxn14120_c0), EC 1.5.1.3, 1.5.1.4
   2 H+ + 2 NADH + Folate -> 2 NAD + Tetrahydrofolate  (cytosol)
   Genes: MGYG000313469_42_15964_14381